One subsystem of AGORA2 Streptococcus agalactiae FSL S3 222, a genome-scale metabolic model of Streptococcus agalactiae FSL S3 222, version 2.01: 3 reactions and 1 gene.

1. 3-Hydroxy-OPC4-CoA :NAD+ Oxidoreductase
   3-Hydroxy-OPC4-CoA + Nicotinamide adenine dinucleotide <-> 3-Oxo-OPC4-CoA + proton + Nicotinamide adenine dinucleotide - reduced  (cytosol)
   Genes: SAG0020_RS0107445

2. 3-Hydroxy-OPC6-CoA:NAD+ Oxidoreductase
   3-Hydroxy-OPC6-CoA + Nicotinamide adenine dinucleotide <-> 3-Oxo-OPC6-CoA + proton + Nicotinamide adenine dinucleotide - reduced  (cytosol)
   Genes: SAG0020_RS0107445

3. 3-Hydroxy-OPC8-CoA:NAD+ Oxidoreductase
   3-Hydroxy-OPC8-CoA + Nicotinamide adenine dinucleotide <-> 3-Oxo-OPC8-CoA + proton + Nicotinamide adenine dinucleotide - reduced  (cytosol)
   Genes: SAG0020_RS0107445

Subsystem: Fatty acid biosynthesis